mandelate degradation I in an organism or community that the file does not name
Subsystem of Rectum.out.p_ctg.gfa.seq.fa.len.circular.fa.090 (ParkinsonLab/ChickenGIT_modeling), a genome-scale metabolic model of an organism or community that the file does not name. It holds 6 reactions and 1 gene.

- H2O + NAD + p-Hydroxybenzaldehyde <=> 2 H+ + NADH + 4-Hydroxybenzoate in the cytosol. 4-hydroxybenzaldehyde:NAD+ oxidoreductase (EC 1.2.1.28), encoded by Rectum_out_p_ctg_gfa_seq_fa_len_circular_923390_924817.
- H2O + NAD + Benzaldehyde <=> 2 H+ + NADH + Benzoate in the cytosol. Benzaldehyde:NAD+ oxidoreductase (EC 1.2.1.28), encoded by Rectum_out_p_ctg_gfa_seq_fa_len_circular_923390_924817.
- H2O + NADP + p-Tolualdehyde <=> 2 H+ + NADPH + Toluate in the cytosol. p-Methylbenzaldehyde:NADP+ oxidoreductase (EC 1.2.1.28), encoded by Rectum_out_p_ctg_gfa_seq_fa_len_circular_923390_924817.
- H2O + NADP + o-Tolualdehyde <=> 2 H+ + NADPH + o-Toluate in the cytosol. rxn03934 (EC 1.2.1.28), encoded by Rectum_out_p_ctg_gfa_seq_fa_len_circular_923390_924817.
- H2O + NADP + m-Tolualdehyde <=> 2 H+ + NADPH + m-toluate in the cytosol. rxn03935 (EC 1.2.1.28), encoded by Rectum_out_p_ctg_gfa_seq_fa_len_circular_923390_924817.
- H2O + NAD + 3-Hydroxybenzaldehyde <=> 2 H+ + NADH + 3-Hydroxybenzoate in the cytosol. 3-hydroxybenzaldehyde:NAD+ oxidoreductase (EC 1.2.1.28), encoded by Rectum_out_p_ctg_gfa_seq_fa_len_circular_923390_924817.